One subsystem of KBase model GCF_001273775.1, a genome-scale metabolic model of Nitrospira moscoviensis: 29 reactions and 22 genes.
The model file names no subsystems; reactions are grouped by the subsystem or pathway that their identifiers have in BiGG, VMH, KEGG or MetaCyc, so a group may be only a fragment of its pathway.

1. biotin-carboxyl-carrier-protein:carbon-dioxide ligase (ADP-forming), EC 6.3.4.14
   ATP + H2CO3 + Holo-[carboxylase] <-> ADP + Phosphate + H+ + Carboxybiotin-carboxyl-carrier protein  (cytosol)
   Genes: NITMOv2_RS09565 and NITMOv2_RS09560 and NITMOv2_RS05065
   KEGG R04385

2. Dodecanoyl-[acyl-carrier protein]:malonyl-CoA C-acyltransferase(decarboxylating, oxoacyl- and enoyl-reducing), EC 1.3.1.9, 2.3.1.86
   NADH + 2 H+ + (2E)-Dodecenoyl-[acp] -> NAD + Dodecanoyl-ACP  (cytosol)
   Genes: NITMOv2_RS01025
   KEGG R04724

3. dodecanoyl-[acyl-carrier-protein]:malonyl-[acyl-carrier-protein] C-acyltransferase (decarboxylating), EC 2.3.1.179, 2.3.1.180, 2.3.1.41
   Dodecanoyl-ACP + Malonyl-acyl-carrierprotein- -> CO2 + 3-oxotetradecanoyl-acp + ACP  (cytosol)
   Genes: NITMOv2_RS08560 and NITMOv2_RS03290 and NITMOv2_RS02370 and NITMOv2_RS03035 and NITMOv2_RS03055
   KEGG R04726

4. (3R)-3-Hydroxytetradecanoyl-[acyl-carrier-protein]:NADP+ oxidoreductase, EC 1.1.1.100, 2.3.1.85, 2.3.1.86
   NADP + HMA <-> NADPH + 3-oxotetradecanoyl-acp  (cytosol)
   Genes: NITMOv2_RS01700 and NITMOv2_RS09545 and NITMOv2_RS03045 and NITMOv2_RS09220 and NITMOv2_RS00090
   KEGG R04566

5. [Acyl-carrier-protein] acetyltransferase
   CoA + H+ + hexadecanoyl-acp <-> Palmitoyl-CoA + ACP  (cytosol)
   Genes: NITMOv2_RS03040

6. Malonyl-CoA:[acyl-carrier-protein] S-malonyltransferase, EC 2.3.1.39, 2.3.1.85, 2.3.1.86
   H+ + Malonyl-CoA + ACP <-> CoA + Malonyl-acyl-carrierprotein-  (cytosol)
   Genes: NITMOv2_RS03040
   KEGG R01626

7. butyryl-[acyl-carrier protein]:malonyl-[acyl-carrier-protein] C-acyltransferase (decarboxylating), EC 2.3.1.179, 2.3.1.180, 2.3.1.41
   Butyryl-ACP + Malonyl-acyl-carrierprotein- -> CO2 + 3-Oxohexanoyl-[acp] + ACP  (cytosol)
   Genes: NITMOv2_RS08560 and NITMOv2_RS03290 and NITMOv2_RS02370 and NITMOv2_RS03035 and NITMOv2_RS03055
   KEGG R04952

8. (3R)-3-Hydroxyhexanoyl-[acyl-carrier-protein]:NADP+ oxidoreductase, EC 1.1.1.100, 2.3.1.85, 2.3.1.86
   NADP + D-3-Hydroxyhexanoyl-[acp] <-> NADPH + 3-Oxohexanoyl-[acp]  (cytosol)
   Genes: NITMOv2_RS01700 and NITMOv2_RS09545 and NITMOv2_RS03045 and NITMOv2_RS00090 and NITMOv2_RS09220
   KEGG R04953

9. acetyl-CoA:[acyl-carrier-protein] S-acetyltransferase, EC 2.3.1.179, 2.3.1.180, 2.3.1.38
   Acetyl-CoA + ACP <-> CoA + Acetyl-ACP  (cytosol)
   Genes: NITMOv2_RS08560 and NITMOv2_RS03290 and NITMOv2_RS02370 and NITMOv2_RS03035 and NITMOv2_RS03055
   KEGG R01624

10. Acyl-[acyl-carrier-protein]:malonyl-[acyl-carrier-protein] C-acyltransferase (decarboxylating), EC 2.3.1.179, 2.3.1.180, 2.3.1.41
   Malonyl-acyl-carrierprotein- + Acetyl-ACP -> CO2 + Acetoacetyl-ACP + ACP  (cytosol)
   Genes: NITMOv2_RS08560 and NITMOv2_RS03290 and NITMOv2_RS02370 and NITMOv2_RS03035 and NITMOv2_RS03055
   KEGG R04355

11. (3R)-3-Hydroxybutanoyl-[acyl-carrier protein]:NADP+ oxidoreductase, EC 1.1.1.100, 2.3.1.85, 2.3.1.86
   NADP + (R)-3-Hydroxybutanoyl-[acyl-carrier protein] <-> NADPH + Acetoacetyl-ACP  (cytosol)
   Genes: NITMOv2_RS01700 and NITMOv2_RS09545 and NITMOv2_RS03045 and NITMOv2_RS09220 and NITMOv2_RS00090
   KEGG R04533

12. fatty-acyl-ACP synthase (n-C14:0ACP), mitochondrial
   H2O + 2 NADP + CO2 + Myristoyl-ACP + ACP -> 2 NADPH + 2 H+ + Dodecanoyl-ACP + Malonyl-acyl-carrierprotein-  (cytosol)

13. hexanoyl-[acyl-carrier protein]:malonyl-[acyl-carrier-protein] C-acyltransferase (decarboxylating), EC 2.3.1.179, 2.3.1.180, 2.3.1.41
   H+ + Hexanoyl-ACP + Malonyl-acyl-carrierprotein- -> CO2 + 3-oxooctanoyl-acp + ACP  (cytosol)
   Genes: NITMOv2_RS08560 and NITMOv2_RS03290 and NITMOv2_RS02370 and NITMOv2_RS03035 and NITMOv2_RS03055
   KEGG R04957

14. (3R)-3-Hydroxyoctanoyl-[acyl-carrier-protein]:NADP+ oxidoreductase, EC 1.1.1.100, 2.3.1.85, 2.3.1.86
   NADP + (R)-3-Hydroxyoctanoyl-[acyl-carrier protein] <-> NADPH + H+ + 3-oxooctanoyl-acp  (cytosol)
   Genes: NITMOv2_RS01700 and NITMOv2_RS09545 and NITMOv2_RS03045 and NITMOv2_RS00090 and NITMOv2_RS09220
   KEGG R04536

15. Decanoyl-[acyl-carrier protein]:malonyl-[acyl-carrier-protein] C-acyltransferase (decarboxylating), EC 2.3.1.179, 2.3.1.180, 2.3.1.41
   Decanoyl-ACP + Malonyl-acyl-carrierprotein- -> CO2 + 3-oxododecanoyl-acp + ACP  (cytosol)
   Genes: NITMOv2_RS08560 and NITMOv2_RS03290 and NITMOv2_RS02370 and NITMOv2_RS03035 and NITMOv2_RS03055
   KEGG R04963

16. (3R)-3-Hydroxydodecanoyl-[acyl-carrier-protein]:NADP+ oxidoreductase, EC 1.1.1.100, 2.3.1.85, 2.3.1.86
   NADP + D-3-Hydroxydodecanoyl-[acp] <-> NADPH + 3-oxododecanoyl-acp  (cytosol)
   Genes: NITMOv2_RS01700 and NITMOv2_RS09545 and NITMOv2_RS03045 and NITMOv2_RS09220 and NITMOv2_RS00090
   KEGG R04964

17. Tetradecanoyl-[acyl-carrier protein]:malonyl-[acyl-carrier-protein] C-acyltransferase (decarboxylating), EC 2.3.1.179, 2.3.1.180, 2.3.1.41
   Myristoyl-ACP + Malonyl-acyl-carrierprotein- -> CO2 + 3-oxohexadecanoyl-acp + ACP  (cytosol)
   Genes: NITMOv2_RS08560 and NITMOv2_RS03290 and NITMOv2_RS02370 and NITMOv2_RS03035 and NITMOv2_RS03055
   KEGG R04968

18. (3R)-3-Hydroxypalmitoyl-[acyl-carrier-protein]:NADP+ oxidoreductase, EC 1.1.1.100, 2.3.1.85, 2.3.1.86
   NADP + R-3-hydroxypalmitoyl-acyl-carrierprotein- <-> NADPH + 3-oxohexadecanoyl-acp  (cytosol)
   Genes: NITMOv2_RS01700 and NITMOv2_RS09545 and NITMOv2_RS03045 and NITMOv2_RS00090 and NITMOv2_RS09220
   KEGG R04543

19. Octanoyl-[acyl-carrier protein]:malonyl-[acyl-carrier-protein] C-acyltransferase (decarboxylating), EC 2.3.1.179, 2.3.1.180, 2.3.1.41
   Octanoyl-ACP + Malonyl-acyl-carrierprotein- -> CO2 + 3-oxodecanoyl-acp + ACP  (cytosol)
   Genes: NITMOv2_RS08560 and NITMOv2_RS03290 and NITMOv2_RS02370 and NITMOv2_RS03035 and NITMOv2_RS03055
   KEGG R04960

20. (3R)-3-Hydroxydecanoyl-[acyl-carrier-protein]:NADP+ oxidoreductase, EC 1.1.1.100, 2.3.1.85, 2.3.1.86
   NADP + (R)-3-Hydroxydecanoyl-[acyl-carrier protein] <-> NADPH + H+ + 3-oxodecanoyl-acp  (cytosol)
   Genes: NITMOv2_RS01700 and NITMOv2_RS09545 and NITMOv2_RS03045 and NITMOv2_RS09220 and NITMOv2_RS00090
   KEGG R04534

21. Decanoyl-[acyl-carrier protein]:malonyl-CoA C-acyltransferase(decarboxylating, oxoacyl- and enoyl-reducing), EC 1.3.1.9, 2.3.1.86
   NADH + 2 H+ + (2E)-Decenoyl-[acp] -> NAD + Decanoyl-ACP  (cytosol)
   Genes: NITMOv2_RS01025
   KEGG R04961

22. Butyryl-[acyl-carrier protein]:malonyl-CoA C-acyltransferase(decarboxylating, oxoacyl- and enoyl-reducing), EC 1.3.1.9, 2.3.1.86
   NADH + 2 H+ + But-2-enoyl-[acyl-carrier protein] -> NAD + Butyryl-ACP  (cytosol)
   Genes: NITMOv2_RS01025
   KEGG R04429

23. rxn07579, EC 1.3.1.-, 1.3.1.9
   NADH + H+ + (2E)-Octadecenoyl-[acp] <-> NAD + Stearoyl-[acyl-carrier protein]  (cytosol)
   Genes: NITMOv2_RS01025
   KEGG R07765

24. fatty-acid--CoA ligase (hexadecenoate), peroxisomal
   ATP + CoA + hexadecenoate -> PPi + AMP + Hexadecenoyl-CoA  (cytosol)
   Genes: NITMOv2_RS11370 and NITMOv2_RS00210 and NITMOv2_RS12690 and NITMOv2_RS04965 and NITMOv2_RS20150 and NITMOv2_RS15525 and NITMOv2_RS04970

25. Octanoyl-[acyl-carrier protein]:malonyl-CoA C-acyltransferase(decarboxylating, oxoacyl- and enoyl-reducing), EC 1.3.1.9, 2.3.1.86
   NADH + H+ + (2E)-Octenoyl-[acp] -> NAD + Octanoyl-ACP  (cytosol)
   Genes: NITMOv2_RS01025
   KEGG R04958

26. Palmitate:CoA ligase (AMP-forming), EC 6.2.1.3
   ATP + CoA + Palmitate -> PPi + AMP + H+ + Palmitoyl-CoA  (cytosol)
   Genes: NITMOv2_RS11370 and NITMOv2_RS00210 and NITMOv2_RS12690 and NITMOv2_RS04965 and NITMOv2_RS20150 and NITMOv2_RS15525 and NITMOv2_RS04970
   KEGG R01280

27. Hexadecanoyl-[acyl-carrier protein]:malonyl-CoA C-acyltransferase(decarboxylating, oxoacyl- and enoyl-reducing), EC 1.3.1.9, 2.3.1.86
   NADH + H+ + (2E)-Hexadecenoyl-[acp] -> NAD + hexadecanoyl-acp  (cytosol)
   Genes: NITMOv2_RS01025
   KEGG R04969

28. Tetradecanoyl-[acyl-carrier protein]:malonyl-CoA C-acyltransferase(decarboxylating, oxoacyl- and enoyl-reducing), EC 1.3.1.9, 2.3.1.86
   NADH + 2 H+ + (2E)-Tetradecenoyl-[acp] -> NAD + Myristoyl-ACP  (cytosol)
   Genes: NITMOv2_RS01025
   KEGG R04966

29. Hexanoyl-[acyl-carrier protein]:malonyl-CoA C-acyltransferase(decarboxylating, oxoacyl- and enoyl-reducing), EC 1.3.1.9, 2.3.1.86
   NADH + H+ + (2E)-Hexenoyl-[acp] -> NAD + Hexanoyl-ACP  (cytosol)
   Genes: NITMOv2_RS01025
   KEGG R04955

Genes: NITMOv2_RS08560, NITMOv2_RS03290, NITMOv2_RS02370, NITMOv2_RS03035, NITMOv2_RS03055, NITMOv2_RS09565, NITMOv2_RS09560, NITMOv2_RS05065, NITMOv2_RS01025, NITMOv2_RS03040, NITMOv2_RS01700, NITMOv2_RS09545, NITMOv2_RS03045, NITMOv2_RS00090, NITMOv2_RS09220, NITMOv2_RS11370, NITMOv2_RS00210, NITMOv2_RS12690, NITMOv2_RS04965, NITMOv2_RS20150, NITMOv2_RS15525, NITMOv2_RS04970

Subsystem: Fatty acid biosynthesis